Path2Models BMID000000142293: Vitamin B6 metabolism
Organism: Streptococcus pneumoniae gamPNI0373
8 reactions and 4 genes.
The model assigns no subsystems; reactions are grouped by the KEGG pathway of their KEGG reaction, so a group may be only a fragment of its pathway. Arrows are two-way because the pipeline did not curate directions.

1. ATP:pyridoxal 5'-phosphotransferase, EC 2.7.1.35
   H(+) + pyridoxamine 5'-phosphate(1-) + ADP <-> ATP + pyridoxaminium(1+)  (intracellular)
   Genes: HMPREF1038_01581

2. pyridoxamine-5'-phosphate phosphohydrolase, EC 3.1.3.74
   H2O + pyridoxamine 5'-phosphate(1-) <-> pyridoxaminium(1+) + phosphate  (intracellular)
   Genes: HMPREF1038_01581

3. ATP:pyridoxine 5'-phosphotransferase, EC 2.7.1.-, 2.7.1.35
   H(+) + pyridoxine 5'-phosphate(2-) + ADP <-> ATP + pyridoxine  (intracellular)
   Genes: HMPREF1038_01581

4. pyridoxine-5'-phosphate phosphohydrolase, EC 3.1.3.74
   H2O + pyridoxine 5'-phosphate(2-) <-> pyridoxine + phosphate  (intracellular)
   Genes: HMPREF1038_01581

5. O-Phospho-4-hydroxy-L-threonine phospho-lyase (adding water), EC 4.2.3.1
   H2O + 4-(phosphonooxy)-L-threonine <-> 4-hydroxy-L-threonine + phosphate  (intracellular)
   Genes: HMPREF1038_02063

6. Pyridoxal 5-phosphate synthase, EC 4.3.3.6
   H(+) + pyridoxal 5'-phosphate + 3 H2O + L-glutamate + phosphate <-> D-ribulose 5-phosphate(2-) + L-glutamine zwitterion + D-glyceraldehyde 3-phosphate  (intracellular)
   Genes: HMPREF1038_01453 or HMPREF1038_01454

7. ATP:pyridoxal 5'-phosphotransferase, EC 2.7.1.35
   H(+) + pyridoxal 5'-phosphate + ADP <-> ATP + pyridoxal  (intracellular)
   Genes: HMPREF1038_01581

8. pyridoxal-5'-phosphate phosphohydrolase, EC 3.1.3.74
   pyridoxal + phosphate <-> pyridoxal 5'-phosphate + H2O  (intracellular)
   Genes: HMPREF1038_01581